KBase model GCF_000008485.1: Reactions with no subsystem (part 2 of 2)
Organism: Legionella pneumophila subsp. pneumophila str. Philadelphia 1
221 reactions and 188 genes.

- 8-methyl-3-hydroxy-decanoyl-ACP -> H2O + 8-methyl-trans-dec-2-enoyl-ACP in the cytosol. 8-methyl-3-hydroxy-decanoyl-ACP hydro-lyase (EC 4.2.1.0), no gene assigned.
- NADH + H+ + 8-methyl-trans-dec-2-enoyl-ACP -> NAD + 8-methyl-decanoyl-ACP in the cytosol. 8-methyl-trans-dec-2-enoyl-ACP:NAD+ oxidoreductase (A-specific) (EC 1.3.1.0), encoded by lpg1854.
- Malonyl-acyl-carrierprotein- + 8-methyl-decanoyl-ACP -> CO2 + ACP + 10-methyl-3-oxo-dodecanoyl-ACP in the cytosol. 8-methyl-decanoyl-ACP:malonyl-[acyl-carrier-protein] C-acyltransferase (decarboxylating) (EC 2.3.1.0), encoded by lpg0361 and lpg1393 and lpg0102 and lpg0362 and lpg1397 and lpg2228.
- NADPH + H+ + 10-methyl-3-oxo-dodecanoyl-ACP <-> NADP + 10-methyl-3-hydroxy-dodecanoyl-ACP in the cytosol. 10-methyl-3-oxo-dodecanoyl-ACP:NADP+ oxidoreductase (EC 1.1.1.0), encoded by lpg1015 and lpg1395 and lpg1014.
- 10-methyl-3-hydroxy-dodecanoyl-ACP -> H2O + 10-methyl-trans-dodec-2-enoyl-ACP in the cytosol. 10-methyl-3-hydroxy-dodecanoyl-ACP hydro-lyase (EC 4.2.1.0), no gene assigned.
- NADPH + H+ + 10-methyl-trans-dodec-2-enoyl-ACP -> NADP + 10-methyl-dodecanoyl-ACP in the cytosol. 10-methyl-trans-dodec-2-enoyl-ACP:NADP+ oxidoreductase (A-specific) (EC 1.3.1.0), encoded by lpg0358.
- Malonyl-acyl-carrierprotein- + 10-methyl-dodecanoyl-ACP -> CO2 + ACP + 12-methyl-3-oxo-tetra-decanoyl-ACP in the cytosol. 10-methyl-dodecanoyl-ACP:malonyl-[acyl-carrier-protein] C-acyltransferase (decarboxylating) (EC 2.3.1.0), encoded by lpg0361 and lpg1393 and lpg0102 and lpg0362 and lpg1397 and lpg2228.
- NADPH + H+ + 12-methyl-3-oxo-tetra-decanoyl-ACP <-> NADP + 12-methyl-3-hydroxy-tetra-decanoyl-ACP in the cytosol. 12-methyl-3-oxo-tetra-decanoyl-ACP:NADP+ oxidoreductase (EC 1.1.1.0), encoded by lpg1015 and lpg1395 and lpg1014.
- 12-methyl-3-hydroxy-tetra-decanoyl-ACP -> H2O + 12-methyl-trans-tetra-dec-2-enoyl-ACP in the cytosol. 12-methyl-3-hydroxy-tetra-decanoyl-ACP hydro-lyase (EC 4.2.1.0), no gene assigned.
- NADH + H+ + 12-methyl-trans-tetra-dec-2-enoyl-ACP -> NAD + 12-methyl-tetra-decanoyl-ACP in the cytosol. 12-methyl-trans-tetra-dec-2-enoyl-ACP:NAD+ oxidoreductase (A-specific) (EC 1.3.1.0), encoded by lpg1854.
- Malonyl-acyl-carrierprotein- + 12-methyl-tetra-decanoyl-ACP -> CO2 + ACP + 14-methyl-3-oxo-hexa-decanoyl-ACP in the cytosol. 12-methyl-tetra-decanoyl-ACP:malonyl-[acyl-carrier-protein] C-acyltransferase (decarboxylating) (EC 2.3.1.0), encoded by lpg1393 and lpg0361 and lpg0102 and lpg0362 and lpg1397 and lpg2228.
- NADPH + H+ + 14-methyl-3-oxo-hexa-decanoyl-ACP <-> NADP + 14-methyl-3-hydroxy-hexa-decanoyl-ACP in the cytosol. 14-methyl-3-oxo-hexa-decanoyl-ACP:NADP+ oxidoreductase (EC 1.1.1.0), encoded by lpg1015 and lpg1395 and lpg1014.
- 14-methyl-3-hydroxy-hexa-decanoyl-ACP -> H2O + 14-methyl-trans-hexa-dec-2-enoyl-ACP in the cytosol. 14-methyl-3-hydroxy-hexa-decanoyl-ACP hydro-lyase (EC 4.2.1.0), no gene assigned.
- NADPH + H+ + 14-methyl-trans-hexa-dec-2-enoyl-ACP -> NADP + 14-methyl-hexa-decanoyl-ACP in the cytosol. 14-methyl-trans-hexa-dec-2-enoyl-ACP:NADP+ oxidoreductase (A-specific) (EC 1.3.1.0), encoded by lpg0358.
- NADH + H+ + 14-methyl-trans-hexa-dec-2-enoyl-ACP -> NAD + 14-methyl-hexa-decanoyl-ACP in the cytosol. 14-methyl-trans-hexa-dec-2-enoyl-ACP:NAD+ oxidoreductase (A-specific) (EC 1.3.1.0), encoded by lpg1854.
- NADPH + H+ + 12-methyl-trans-tetra-dec-2-enoyl-ACP -> NADP + 12-methyl-tetra-decanoyl-ACP in the cytosol. 12-methyl-trans-tetra-dec-2-enoyl-ACP:NADP+ oxidoreductase (A-specific) (EC 1.3.1.0), encoded by lpg0358.
- NADH + H+ + 10-methyl-trans-dodec-2-enoyl-ACP -> NAD + 10-methyl-dodecanoyl-ACP in the cytosol. 10-methyl-trans-dodec-2-enoyl-ACP:NAD+ oxidoreductase (A-specific) (EC 1.3.1.0), encoded by lpg1854.
- NADPH + H+ + 8-methyl-trans-dec-2-enoyl-ACP -> NADP + 8-methyl-decanoyl-ACP in the cytosol. 8-methyl-trans-dec-2-enoyl-ACP:NADP+ oxidoreductase (A-specific) (EC 1.3.1.0), encoded by lpg0358.
- NADPH + H+ + 6-methyl-trans-oct-2-enoyl-ACP -> NADP + 6-methyl-octanoyl-ACP in the cytosol. 6-methyl-trans-oct-2-enoyl-ACP:NADP+ oxidoreductase (A-specific) (EC 1.3.1.0), encoded by lpg0358.
- NADH + H+ + 4-methyl-trans-hex-2-enoyl-ACP -> NAD + 4-methyl-hexanoyl-ACP in the cytosol. 4-methyl-trans-hex-2-enoyl-ACP:NAD+ oxidoreductase (A-specific) (EC 1.3.1.0), encoded by lpg1854.
- 24 UDP-N-acetylglucosamine + Anteisoheptadecanoyllipoteichoic acid (n=24), linked, unsubstituted <-> 24 UDP + Anteisoheptadecanoyllipoteichoic acid (n=24), linked, N-acetyl-D-glucosamine in the cytosol. anteisoheptadecanoyl-lipoteichoic acid synthesis (n=24), linked, N-acetylglucosamine substituted (EC 2.7.8.-), encoded by lpg0762.
- Citrate <-> Isocitrate in the cytosol. citrate hydroxymutase (EC 4.2.1.3), encoded by lpg1690.
- -> DNA replication in the cytosol. DNA replication, encoded by lpg1446 and lpg2980 and lpg1445 and lpg2754 and lpg1400 and lpg2866 and lpg2620 and lpg0001 and lpg2599 and lpg0004 and lpg1842 and lpg1417 and lpg0691 and lpg0356 and lpg0977 and lpg2360 and lpg0962 and lpg0002 and lpg1346 and lpg0958.
- Isopentenyldiphosphate + all-trans-Heptaprenyl diphosphate -> PPi + H+ + Farnesylfarnesylgeraniol in the cytosol. rxn12008 (EC 2.5.1.-), encoded by lpg2656.
- H2O + gly-asp-L <-> Glycine + L-Aspartate in the cytosol. aminopeptidase (EC 3.4.13.18), encoded by (lpg0157 and lpg1719) or (lpg2634 and lpg2631) or (lpg1497 and lpg2809).
- H2O + Gly-Phe <-> Glycine + L-Phenylalanine in the cytosol. Gly-Phe aminopeptidase (EC 3.4.11.2), encoded by (lpg0157 and lpg1719) or (lpg2634 and lpg2631) or (lpg1497 and lpg2809).
- H2O + L-alanylglycine <-> Glycine + L-Alanine in the cytosol. aminopeptidase (EC 3.4.13.18), encoded by (lpg0157 and lpg1719) or (lpg2634 and lpg2631) or (lpg1497 and lpg2809).
- H2O + Gly-Tyr <-> Glycine + L-Tyrosine in the cytosol. Gly-Try aminopeptidase (EC 3.4.11.2), encoded by (lpg0157 and lpg1719) or (lpg2634 and lpg2631) or (lpg1497 and lpg2809).
- H2O + Gly-Gln <-> Glycine + L-Glutamine in the cytosol. aminopeptidase (EC 3.4.13.18), encoded by (lpg0157 and lpg1719) or (lpg2634 and lpg2631) or (lpg1497 and lpg2809).
- H2O + Gly-Cys <-> Glycine + L-Cysteine in the cytosol. Gly-Cys aminopeptidase (EC 3.4.11.2), encoded by (lpg0157 and lpg1719) or (lpg2634 and lpg2631) or (lpg1497 and lpg2809).
- H2O + gly-glu-L <-> L-Glutamate + Glycine in the cytosol. methionyl aminopeptidase, encoded by (lpg0157 and lpg1719) or (lpg2634 and lpg2631) or (lpg1497 and lpg2809).
- ATP + L-Glutamate + 10-Formyltetrahydrofolate -> ADP + Phosphate + H+ + 10-Formyl-THF-L-glutamate in the cytosol. 10-Formyltetrahydrofolate:L-glutamate ligase (ADP-forming) (EC 6.3.2.12, 6.3.2.17), encoded by lpg1342.
- H2O + ala-L-glu-L <-> L-Glutamate + L-Alanine in the cytosol. methionyl aminopeptidase, encoded by (lpg0157 and lpg1719) or (lpg2634 and lpg2631) or (lpg1497 and lpg2809).
- 2-Oxoglutarate + 4-Hydroxy-L-glutamate <-> L-Glutamate + 4-Hydroxy-2-oxoglutarate in the cytosol. 4-Hydroxy-L-glutamate:2-oxoglutarate aminotransferase (EC 2.6.1.23), encoded by lpg0070.
- L-Glutamate + H+ + L-3-Cyanoalanine -> H2O + CO2 + gamma-Glutamyl-3-aminopropiononitrile in the cytosol. gamma-glutamyltranspeptidase family protein (EC 2.3.2.2), encoded by lpg0549.
- H2O + ala-L-Thr-L <-> L-Alanine + L-Threonine in the cytosol. methionyl aminopeptidase, encoded by (lpg0157 and lpg1719) or (lpg2634 and lpg2631) or (lpg1497 and lpg2809).
- H2O + Ala-Gln <-> L-Alanine + L-Glutamine in the cytosol. aminopeptidase (EC 3.4.13.18), encoded by (lpg0157 and lpg1719) or (lpg2634 and lpg2631) or (lpg1497 and lpg2809).
- H2O + ala-L-asp-L <-> L-Alanine + L-Aspartate in the cytosol. aminopeptidase (EC 3.4.13.18), encoded by (lpg0157 and lpg1719) or (lpg2634 and lpg2631) or (lpg1497 and lpg2809).
- H2O + Ala-His <-> L-Alanine + L-Histidine in the cytosol. aminopeptidase (EC 3.4.13.18), encoded by (lpg0157 and lpg1719) or (lpg2634 and lpg2631) or (lpg1497 and lpg2809).
- H2O + H+ + met-L-ala-L <-> L-Alanine + L-Methionine in the cytosol. methionyl aminopeptidase, encoded by (lpg0157 and lpg1719) or (lpg2634 and lpg2631) or (lpg1497 and lpg2809).
- H2O + Gly-Met <-> Glycine + L-Methionine in the cytosol. aminopeptidase (EC 3.4.13.18), encoded by (lpg0157 and lpg1719) or (lpg2634 and lpg2631) or (lpg1497 and lpg2809).
- H2O + Gly-Leu <-> Glycine + L-Leucine in the cytosol. Gly-Leu aminopeptidase (EC 3.4.11.2), encoded by (lpg0157 and lpg1719) or (lpg2634 and lpg2631) or (lpg1497 and lpg2809).
- H2O + gly-asn-L <-> Glycine + L-Asparagine in the cytosol. methionyl aminopeptidase, encoded by (lpg0157 and lpg1719) or (lpg2634 and lpg2631) or (lpg1497 and lpg2809).
- O2 + L-Phenylalanine + Tetrahydrobiopterin -> L-Tyrosine + 4a-Hydroxytetrahydrobiopterin in the cytosol. L-phenylalanine,tetrahydrobiopterin:oxygen oxidoreductase(4-hydroxylating) (EC 1.14.16.1), encoded by lpg2647.
- 4a-Hydroxytetrahydrobiopterin <-> H2O + Dihydrobiopterin in the cytosol. 4a-hydroxytetrahydrobiopterin hydro-lyase (EC 4.2.1.96), encoded by lpg1999.
- NADPH + H+ + 14-methyl-trans-pentadec-2-enoyl-ACP -> NADP + 14-methyl-pentadecanoyl-ACP in the cytosol. 14-methyl-trans-pentadec-2-enoyl-ACP:NADP+ oxidoreductase (A-specific) (EC 1.3.1.0), encoded by lpg0358.
- NADPH + H+ + 10-methyl-trans-undec-2-enoyl-ACP -> NADP + 10-methyl-undecanoyl-ACP in the cytosol. 10-methyl-trans-undec-2-enoyl-ACP:NADP+ oxidoreductase (A-specific) (EC 1.3.1.0), encoded by lpg0358.
- Malonyl-acyl-carrierprotein- + 10-methyl-undecanoyl-ACP -> CO2 + ACP + 12-methyl-3-oxo-tridecanoyl-ACP in the cytosol. 10-methyl-undecanoyl-ACP:malonyl-[acyl-carrier-protein] C-acyltransferase (decarboxylating) (EC 2.3.1.0), encoded by lpg0361 and lpg1393 and lpg0102 and lpg0362 and lpg1397 and lpg2228.
- NADPH + H+ + 12-methyl-3-oxo-tridecanoyl-ACP <-> NADP + 12-methyl-3-hydroxy-tridecanoyl-ACP in the cytosol. 12-methyl-3-oxo-tridecanoyl-ACP:NADP+ oxidoreductase (EC 1.1.1.0), encoded by lpg1015 and lpg1395 and lpg1014.
- NAD + TTP <-> NADP + H+ + dTDP in the cytosol. NAD kinase (dTTP) (EC 2.7.1.23), encoded by lpg2823.
- 24 UDP-N-acetylglucosamine + Palmitoyllipoteichoic acid (n=24), linked, unsubstituted <-> 24 UDP + Palmitoyllipoteichoic acid (n=24), linked, N-acetyl-D-glucosamine in the cytosol. palmitoyl-lipoteichoic acid synthesis (n=24), linked, N-acetylglucosamine substituted (EC 2.7.8.-), encoded by lpg0762.
- H2O + gly-pro-L -> Glycine + L-Proline in the cytosol. methionyl aminopeptidase, encoded by (lpg0157 and lpg1719) or (lpg2634 and lpg2631) or (lpg1497 and lpg2809).
- O2 + 2 2-Methylbutyryl-CoA <-> 2 H2O + 2 Tiglyl-CoA in the cytosol. (S)-2-methylbutanoyl-CoA:oxygen 2,3-oxidoreductase (EC 1.3.99.2), encoded by lpg1726 and lpg2226 and lpg0293 and lpg0868.
- ATP + CoA + fa4 -> PPi + AMP + fa4coa in the cytosol. FACOAL150(anteiso) (EC 6.2.1.3), encoded by lpg2229 and lpg0597 and lpg1127 and lpg2230 and lpg0953 and lpg1554.
- NADPH + H+ + 8-methyl-trans-non-2-enoyl-ACP -> NADP + 8-methyl-nonanoyl-ACP in the cytosol. 8-methyl-trans-non-2-enoyl-ACP:NADP+ oxidoreductase (A-specific) (EC 1.3.1.0), encoded by lpg0358.
- Malonyl-acyl-carrierprotein- + 8-methyl-nonanoyl-ACP -> CO2 + ACP + 10-methyl-3-oxo-undecanoyl-ACP in the cytosol. 8-methyl-nonanoyl-ACP:malonyl-[acyl-carrier-protein] C-acyltransferase (decarboxylating) (EC 2.3.1.0), encoded by lpg0361 and lpg1393 and lpg0102 and lpg0362 and lpg1397 and lpg2228.
- NADPH + H+ + 10-methyl-3-oxo-undecanoyl-ACP <-> NADP + 10-methyl-3-hydroxy-undecanoyl-ACP in the cytosol. 10-methyl-3-oxo-undecanoyl-ACP:NADP+ oxidoreductase (EC 1.1.1.0), encoded by lpg1015 and lpg1395 and lpg1014.
- NADPH + H+ + 6-methyl-trans-hept-2-enoyl-ACP -> NADP + 6-methyl-heptanoyl-ACP in the cytosol. 6-methyl-trans-hept-2-enoyl-ACP:NADP+ oxidoreductase (A-specific) (EC 1.3.1.0), encoded by lpg0358.
- Malonyl-acyl-carrierprotein- + 6-methyl-heptanoyl-ACP -> CO2 + ACP + 8-methyl-3-oxo-nonanoyl-ACP in the cytosol. 6-methyl-heptanoyl-ACP:malonyl-[acyl-carrier-protein] C-acyltransferase (decarboxylating) (EC 2.3.1.0), encoded by lpg0361 and lpg1393 and lpg0102 and lpg0362 and lpg1397 and lpg2228.
- NADPH + H+ + 8-methyl-3-oxo-nonanoyl-ACP <-> NADP + 8-methyl-3-hydroxy-nonanoyl-ACP in the cytosol. 8-methyl-3-oxo-nonanoyl-ACP:NADP+ oxidoreductase (EC 1.1.1.0), encoded by lpg1015 and lpg1395 and lpg1014.
- 24 UDP-N-acetylglucosamine + Anteisopentadecanoyllipoteichoic acid (n=24), linked, unsubstituted <-> 24 UDP + Anteisopentadecanoyllipoteichoic acid (n=24), linked, N-acetyl-D-glucosamine in the cytosol. anteisopentadecanoyl-lipoteichoic acid synthesis (n=24), linked, N-acetylglucosamine substituted (EC 2.7.8.-), encoded by lpg0762.
- ATP + H2CO3 + AIR -> ADP + Phosphate + H+ + 5'-Phosphoribosyl-4-carboxy-5-aminoimidazole in the cytosol. NCAIR synthetase and NCAIR mutase, encoded by lpg0218 and lpg0217.
- NADH + H+ + 14-methyl-trans-pentadec-2-enoyl-ACP -> NAD + 14-methyl-pentadecanoyl-ACP in the cytosol. 14-methyl-trans-pentadec-2-enoyl-ACP:NAD+ oxidoreductase (A-specific) (EC 1.3.1.0), encoded by lpg1854.
- Acetyl-CoA + Carboxybiotin-carboxyl-carrier protein -> Malonyl-CoA + Holo-[carboxylase] in the cytosol. Acetyl-CoA:carbon-dioxide ligase (ADP-forming) (EC 6.4.1.2), encoded by lpg0785 and lpg1341.
- NADH + H+ + 10-methyl-trans-undec-2-enoyl-ACP -> NAD + 10-methyl-undecanoyl-ACP in the cytosol. 10-methyl-trans-undec-2-enoyl-ACP:NAD+ oxidoreductase (A-specific) (EC 1.3.1.0), encoded by lpg1854.
- NADH + H+ + 6-methyl-trans-hept-2-enoyl-ACP -> NAD + 6-methyl-heptanoyl-ACP in the cytosol. 6-methyl-trans-hept-2-enoyl-ACP:NAD+ oxidoreductase (A-specific) (EC 1.3.1.0), encoded by lpg1854.
- H+ + dATP + GMP <-> GDP + dADP in the cytosol. guanylate kinase (GMP:dATP), encoded by lpg2010.
- -> RNA transcription in the cytosol. RNA transcription, encoded by lpg0322 and lpg0396 and lpg1532 and lpg2361 and lpg1869 and lpg0323 and lpg2773 and lpg0354 and lpg2742 and lpg3004.
- O2 + 4 H+ + 4 Cytochrome c2+ <-> 2 H2O + 4 Cytochrome c3+ in the cytosol. Ferrocytochrome-c:oxygen oxidoreductase (EC 1.7.2.1, 1.9.3.1), encoded by lpg2897 or lpg2896 or lpg2894.
- H2O + NAD + Aminoacetaldehyde -> NADH + Glycine + 2 H+ in the cytosol. aldehyde dehydrogenase (aminoacetaldehyde, NAD), encoded by lpg0238 and lpg1381 and lpg2251.
- H2O + Ala-Leu -> L-Alanine + L-Leucine in the cytosol. aminopeptidase (EC 3.4.13.18), encoded by (lpg0157 and lpg1719) or (lpg2634 and lpg2631) or (lpg1497 and lpg2809).
- ATP + CoA + fa12 -> PPi + AMP + fa12coa in the cytosol. FACOAL170(anteiso) (EC 6.2.1.3), encoded by lpg2229 and lpg0597 and lpg1127 and lpg2230 and lpg0953 and lpg1554.
- O2 + 2-Octaprenyl-6-methoxyphenol -> H2O + 2-Octaprenyl-6-methoxy-1,4-benzoquinone in the cytosol. 2-octaprenyl-6-methoxyphenol hydroxylase, encoded by lpg0078.
- -> Protein biosynthesis in the cytosol. Protein biosynthesis, encoded by lpg3005 and lpg0395 and lpg0937 and lpg0321 and lpg1839 and lpg2882 and lpg0338 and lpg1799 and lpg0332 and lpg0478 and lpg0348 and lpg2769 and lpg0331 and lpg_3050 and lpg0479 and lpg0350 and lpg0340 and lpg2636 and lpg0344 and lpg2594 and lpg2712 and lpg0325 and lpg0329 and lpg1735 and lpg0786 and lpg1391 and lpg0347 and lpg0568 and lpg1307 and lpg2707 and lpg1544 and lpg2714 and lpg0719 and lpg0341 and lpg0345 and lpg0399 and lpg2282 and lpg0513 and lpg0650 and lpg0352 and lpg2710 and lpg2651 and lpg1736 and lpg1840 and lpg1591 and lpg1592 and lpg1911 and lpg1777 and lpg1737 and lpg0336 and lpg1589 and lpg1348 and lpg0334 and lpg1714 and lpg0320 and lpg2711 and lpg0330 and lpg1478 and lpg0324 and lpg0339 and lpg2650 and lpg0342 and lpg0343 and lpg0335 and lpg0337 and lpg0346 and lpg1444 and lpg2358 and lpg2031 and lpg0355 and lpg2706 and lpg0351 and lpg0319 and lpg0353 and lpg0328.
- NADPH + H+ + trans-Octodec-2-enoyl-ACP -> NADP + Octodecanoyl-ACP in the cytosol. Octodecanoyl-ACP:NADP+ oxidoreductase (A-specific) (EC 1.3.1.0), encoded by lpg0358.
- NADPH + H+ + 4-methyl-trans-pent-2-enoyl-ACP -> NADP + 4-methyl-pentanoyl-ACP in the cytosol. 4-methyl-trans-pent-2-enoyl-ACP:NADP+ oxidoreductase (A-specific) (EC 1.3.1.0), encoded by lpg0358.
- Malonyl-acyl-carrierprotein- + 4-methyl-pentanoyl-ACP -> CO2 + ACP + 6-methyl-3-oxo-heptanoyl-ACP in the cytosol. 4-methyl-pentanoyl-ACP:malonyl-[acyl-carrier-protein] C-acyltransferase (decarboxylating) (EC 2.3.1.0), encoded by lpg1393 and lpg0361 and lpg0102 and lpg0362 and lpg1397 and lpg2228.
- NADPH + H+ + 6-methyl-3-oxo-heptanoyl-ACP <-> NADP + 6-methyl-3-hydroxy-heptanoyl-ACP in the cytosol. 6-methyl-3-oxo-heptanoyl-ACP:NADP+ oxidoreductase (EC 1.1.1.0), encoded by lpg1015 and lpg1395 and lpg1014.
- NADPH + H+ + 12-methyl-trans-tridec-2-enoyl-ACP -> NADP + 12-methyl-tridecanoyl-ACP in the cytosol. 12-methyl-trans-tridec-2-enoyl-ACP:NADP+ oxidoreductase (A-specific) (EC 1.3.1.0), encoded by lpg0358.
- Malonyl-acyl-carrierprotein- + 12-methyl-tridecanoyl-ACP -> CO2 + ACP + 14-methyl-3-oxo-pentadecanoyl-ACP in the cytosol. 12-methyl-tridecanoyl-ACP:malonyl-[acyl-carrier-protein] C-acyltransferase (decarboxylating) (EC 2.3.1.0), encoded by lpg1393 and lpg0361 and lpg0102 and lpg0362 and lpg1397 and lpg2228.
- NADPH + H+ + 14-methyl-3-oxo-pentadecanoyl-ACP <-> NADP + 14-methyl-3-hydroxy-pentadecanoyl-ACP in the cytosol. 14-methyl-3-oxo-pentadecanoyl-ACP:NADP+ oxidoreductase (EC 1.1.1.0), encoded by lpg1015 and lpg1395 and lpg1014.
- hexadecanoyl-acp + Malonyl-acyl-carrierprotein- -> CO2 + ACP + 3-Oxooctodecanoyl-ACP in the cytosol. 3-Oxooctodecanoyl-ACP:malonyl-[acyl-carrier-protein] C-acyltransferase (decarboxylating) (EC 2.3.1.0), encoded by lpg0361 and lpg1393 and lpg0102 and lpg0362 and lpg1397 and lpg2228.
- NADPH + H+ + 3-Oxooctodecanoyl-ACP <-> NADP + 3-Hydroxyoctodecanoyl-ACP in the cytosol. 3-Hydroxyoctodecanoyl-ACP:NADP+ oxidoreductase (EC 1.1.1.0), encoded by lpg1015 and lpg1395 and lpg1014.
- 24 UDP-N-acetylglucosamine + Isopentadecanoyllipoteichoic acid (n=24), linked, unsubstituted <-> 24 UDP + Isopentadecanoyllipoteichoic acid (n=24), linked, N-acetyl-D-glucosamine in the cytosol. isopentadecanoyl-lipoteichoic acid synthesis (n=24), linked, N-acetylglucosamine substituted (EC 2.7.8.-), encoded by lpg0762.
- H2O + 5-Hydroxyisourate -> CO2 + H+ + (R)-Allantoin in the cytosol. rxn04132, no gene assigned.
- D-mannose-6-phosphate <-> D-fructose-6-phosphate in the cytosol. D-mannose-6-phosphate aldose-ketose-isomerase (EC 5.3.1.8), encoded by lpg2887 and lpg2374.
- D-glucose-6-phosphate <-> D-fructose-6-phosphate in the cytosol. D-glucose-6-phosphate aldose-ketose-isomerase (EC 5.3.1.9), encoded by lpg0759.
- ATP + DKH <-> ADP + H+ + DKHP in the cytosol. ATP:5-dehydro-2-deoxy-D-gluconate 6-phosphotransferase, encoded by lpg1651.
- 24 UDP-N-acetylglucosamine + Isoheptadecanoyllipoteichoic acid (n=24), linked, unsubstituted <-> 24 UDP + Isoheptadecanoyllipoteichoic acid (n=24), linked, N-acetyl-D-glucosamine in the cytosol. isoheptadecanoyl-lipoteichoic acid synthesis (n=24), linked, N-acetylglucosamine substituted (EC 2.7.8.-), encoded by lpg0762.
- ATP + CoA + fa1 -> PPi + AMP + fa1coa in the cytosol. FACOAL140(ISO) (EC 6.2.1.3), encoded by lpg2229 and lpg0597 and lpg1127 and lpg2230 and lpg0953 and lpg1554.
- H+ + Malonate -> CO2 + Acetate in the cytosol. malonate carboxy-lyase (biotin-independent/biotin-dependent) (EC 4.1.1.88, 4.1.1.89), encoded by lpg2429 and lpg2428 and lpg2426 and lpg2427.
- Quinol + 2 NO <-> H2O + Chinone + Nitrous oxide in the cytosol. Nitrous-oxide:(acceptor) oxidoreductase (NO-forming) (EC 1.7.99.7), encoded by lpg2236.
- NADH + H+ + 4-methyl-trans-pent-2-enoyl-ACP -> NAD + 4-methyl-pentanoyl-ACP in the cytosol. 4-methyl-trans-pent-2-enoyl-ACP:NAD+ oxidoreductase (A-specific) (EC 1.3.1.0), encoded by lpg1854.
- NADH + H+ + 12-methyl-trans-tridec-2-enoyl-ACP -> NAD + 12-methyl-tridecanoyl-ACP in the cytosol. 12-methyl-trans-tridec-2-enoyl-ACP:NAD+ oxidoreductase (A-specific) (EC 1.3.1.0), encoded by lpg1854.
- H2O + Glycerone-phosphate -> Phosphate + Glycerone in the cytosol. Glycerone phosphate phosphohydrolase (alkaline optimum) (EC 3.1.3.1, 3.1.3.2), encoded by lpg1852.
- H+ + Glycerol-3-phosphate + Palmitoyl-CoA -> CoA + 1-hexadecanoyl-sn-glycerol 3-phosphate in the cytosol. glycerol-3-phosphate: acyl-coa acyltransferase (16:0) (EC 2.3.1.15), encoded by lpg2356 and lpg1392.
- Palmitoyl-CoA + 1-hexadecanoyl-sn-glycerol 3-phosphate -> CoA + 1,2-dihexadecanoyl-sn-glycerol 3-phosphate in the cytosol. palmitoyl-1-acylglycerol-3-phosphate O-acyltransferase (EC 2.3.1.51), encoded by lpg0551.
- ATP + CoA + fa11 -> PPi + AMP + fa11coa in the cytosol. FACOAL170(ISO) (EC 6.2.1.3), encoded by lpg2229 and lpg0597 and lpg1127 and lpg2230 and lpg0953 and lpg1554.
- 24 UDP-N-acetylglucosamine + Stearoyllipoteichoic acid (n=24), linked, unsubstituted <-> 24 UDP + Stearoyllipoteichoic acid (n=24), linked, N-acetyl-D-glucosamine in the cytosol. stearoyl-lipoteichoic acid synthesis (n=24), linked, N-acetylglucosamine substituted (EC 2.7.8.-), encoded by lpg0762.
- ATP + CoA + fa3 -> PPi + AMP + fa3coa in the cytosol. FACOAL150(ISO) (EC 6.2.1.3), encoded by lpg2229 and lpg0597 and lpg1127 and lpg2230 and lpg0953 and lpg1554.
- NAD + Dihydrolipoamide <-> NADH + H+ + Lipoamide in the cytosol. Dihydrolipoamide:NAD+ oxidoreductase (EC 1.8.1.4), encoded by lpg1562 or lpg1502.
- 24 UDP-N-acetylglucosamine + Isohexadecanoyllipoteichoic acid (n=24), linked, unsubstituted <-> 24 UDP + Isohexadecanoyllipoteichoic acid (n=24), linked, N-acetyl-D-glucosamine in the cytosol. isohexadecanoyl-lipoteichoic acid synthesis (n=24), linked, N-acetylglucosamine substituted (EC 2.7.8.-), encoded by lpg0762.
- NADH + H+ + 8-methyl-trans-non-2-enoyl-ACP -> NAD + 8-methyl-nonanoyl-ACP in the cytosol. 8-methyl-trans-non-2-enoyl-ACP:NAD+ oxidoreductase (A-specific) (EC 1.3.1.0), encoded by lpg1854.
- H2O + 5-Hydroxyisourate -> CO2 + H+ + Allantoin in the cytosol. rxn04133, no gene assigned.
- H2O + NG,NG-Dimethyl-L-arginine -> Citrulline + (CH3)2NH in the cytosol. Nomega,Nomega'-dimethyl-L-arginine dimethylamidohydrolase (EC 3.5.3.18), encoded by lpg1657.
- H2O + Acetamide -> NH3 + Acetate in the cytosol. Acetamide amidohydrolase (EC 3.5.1.4), encoded by lpg0007.
- 24 UDP-N-acetylglucosamine + Myristoyllipoteichoic acid (n=24), linked, unsubstituted <-> 24 UDP + Myristoyllipoteichoic acid (n=24), linked, N-acetyl-D-glucosamine in the cytosol. myristoyl-lipoteichoic acid synthesis (n=24), linked, N-acetylglucosamine substituted (EC 2.7.8.-), encoded by lpg0762.
- NADP + Protein dithiol <-> NADPH + H+ + Protein disulfide in the cytosol. protein-dithiol:NADP+ oxidoreductase (EC 1.8.1.8), encoded by lpg1680 and lpg0686.
- NADH + H+ + trans-Octodec-2-enoyl-ACP -> NAD + Octodecanoyl-ACP in the cytosol. trans-Octodec-2-enoyl-ACP:NAD+ oxidoreductase (A-specific) (EC 1.3.1.0), encoded by lpg1854.
- 24 UDP-N-acetylglucosamine + Isotetradecanoyllipoteichoic acid (n=24), linked, unsubstituted <-> 24 UDP + Isotetradecanoyllipoteichoic acid (n=24), linked, N-acetyl-D-glucosamine in the cytosol. isotetradecanoyl-lipoteichoic acid synthesis (n=24), linked, N-acetylglucosamine substituted (EC 2.7.8.-), encoded by lpg0762.
- H2O + Adenosine 3-5-bisphosphate -> Phosphate + AMP in the cytosol. Adenosine 3',5'-bisphosphate 3'-phosphohydrolase (EC 3.1.3.7), no gene assigned.
- 2 Phosphatidylglycerol dioctadecanoyl -> Glycerol + Stearoylcardiolipin (B. subtilis) in the cytosol. stearoyl-cardiolipin synthase, no gene assigned.
- Butyryl-CoA -> Isobutyryl-CoA in the cytosol. 2-Methylpropanoyl-CoA CoA-carbonylmutase (EC 5.4.99.13), no gene assigned.
- O2 + 2 Isobutyryl-CoA -> 2 H2O + 2 Methacrylyl-CoA in the cytosol. 2-Methylpropanoyl-CoA:oxygen 2,3-oxidoreductase (EC 1.3.99.2), encoded by lpg1726 and lpg2226 and lpg0293 and lpg0868.
- NAD + 4-Hydroxy-benzylalcohol -> NADH + H+ + p-Hydroxybenzaldehyde in the cytosol. 4-hydroxy-benzyl-alcohol dehydrogenase, no gene assigned.
- 2-Oxoglutarate + H+ + Isochorismate -> CO2 + Pyruvate + SHCHC in the cytosol. menaquinone biosynthesis protein-related (EC 2.5.1.64, 4.1.1.71, 4.1.3.-), no gene assigned.
- H2O + trdox + Peptide-L-methionine <-> trdrd + Peptide-L-methionine (R)-S-oxide in the cytosol. peptide-methionine:thioredoxin-disulfide S-oxidoreductase (EC 1.8.4.12), encoded by lpg2908 and lpg2111 and lpg1105 and lpg2099.
- H2O2 + trdrd -> 2 H2O + trdox in the cytosol. hydrogen peroxide reductase (thioredoxin) (EC 1.11.1.-), encoded by lpg2935 and lpg1412.